Methionine Metabolism in an organism or community that the file does not name
Subsystem of 1357_or_mb1_mdr_rdr_dp_mb2_lib_bz_fix (JorgeAEP/JorgeEspejel_MasterThesis), a genome-scale metabolic model of an organism or community that the file does not name. It holds 20 reactions and 25 genes.
The model file names no subsystems; reactions are grouped by the subsystem or pathway that their identifiers have in BiGG, VMH, KEGG or MetaCyc, so a group may be only a fragment of its pathway.

reaction | equation | compartment | EC | gene rule | PMID
HSERTA: Homoserine O trans acetylase | Acetyl-CoA + L-Homoserine → O Acetyl L homoserine + Coenzyme A | cytosol | 2.3.1.31 | DGOLGJ_03214 and DGOLGJ_03215 | -
AHSERL2: O acetylhomoserine  thiol  lyase | O Acetyl L homoserine + Hydrogen sulfide → Acetate + H+ + L-Homocysteine | cytosol | 2.5.1.49 | DGOLGJ_01741 or DGOLGJ_03302 | -
METB1: Metb1 (rev) | O Acetyl L homoserine + L-Cysteine ⇌ Acetate + L-Cystathionine + H+ | cytosol | 2.5.1.48 | DGOLGJ_03302 | -
CYSTGL: Cystathionine g lyase | L-Cystathionine + H2O → 2-Oxobutanoate + L-Cysteine + Ammonium | cytosol | 4.4.1.1 | DGOLGJ_03204 or DGOLGJ_03302 | -
SHSL1: O-succinylhomoserine lyase (L-cysteine) | L-Cysteine + O-Succinyl-L-homoserine → L-Cystathionine + H+ + Succinate | cytosol | 2.5.1.48 | DGOLGJ_03302 | -
CYSTL: Cystathionine b-lyase | L-Cystathionine + H2O → L-Homocysteine + Ammonium + Pyruvate | cytosol | 4.4.1.8 | DGOLGJ_03302 or DGOLGJ_05123 | -
AHCi: Adenosylhomocysteinase | S-Adenosyl-L-homocysteine + H2O ⇌ Adenosine + L-Homocysteine | cytosol | 3.3.1.1 | DGOLGJ_03151 | -
CYSTS: Cystathionine beta synthase | L-Homocysteine + L-Serine → L-Cystathionine + H2O | cytosol | 4.2.1.22 | DGOLGJ_01421 or DGOLGJ_03205 | -
HCYSMT: Homocysteine S-methyltransferase | S-Adenosyl-L-methionine + L-Homocysteine → S-Adenosyl-L-homocysteine + H+ + L-Methionine | cytosol | 2.1.1.10 | DGOLGJ_01421 or DGOLGJ_02429 | -
CYTOM: Cytosine 5 methyltransferase | S-Adenosyl-L-methionine + Cytosine ⇌ 5-Methylcytosine + S-Adenosyl-L-homocysteine + H+ | cytosol | 2.1.1.37 | DGOLGJ_01300 | -
METAT: Methionine adenosyltransferase | ATP + H2O + L-Methionine → S-Adenosyl-L-methionine + Phosphate + Diphosphate | cytosol | 2.5.1.6 | DGOLGJ_00015 or DGOLGJ_03146 | -
METGL: Methionine g lyase | H2O + L-Methionine → 2-Oxobutanoate + Methanethiol + Ammonium | cytosol | 4.4.1.11 | DGOLGJ_03302 | -
METOX1s: Methionine oxidation (spontaneous) | Hydrogen peroxide + L-Methionine → H2O + L-Methionine Sulfoxide | cytosol | - | none (spontaneous) | -
METSOXR1: L-methionine-S-oxide reductase | L-Methionine Sulfoxide + Reduced thioredoxin → H2O + L-Methionine + Oxidized thioredoxin | cytosol | 1.8.4.13, 1.8.4.14 | DGOLGJ_01420 or DGOLGJ_03640 or DGOLGJ_03728 or (DGOLGJ_00406 and DGOLGJ_02856) or (DGOLGJ_00406 and DGOLGJ_03728) or (DGOLGJ_00406 and DGOLGJ_03972) or (DGOLGJ_02856 and DGOLGJ_03980) or (DGOLGJ_03728 and DGOLGJ_03980) or (DGOLGJ_03972 and DGOLGJ_03980) | -
METOX2s: Methionine oxidation 2 (spontaneous) | Hydrogen peroxide + L-Methionine → H2O + L-methionine-R-sulfoxide | cytosol | - | none (spontaneous) | -
METSOXR2: L-methionine-R-sulfoxide reductase | L-methionine-R-sulfoxide + Reduced thioredoxin → H2O + L-Methionine + Oxidized thioredoxin | cytosol | 1.8.4.14 | DGOLGJ_00401 or DGOLGJ_03640 or DGOLGJ_03728 or (DGOLGJ_00401 and DGOLGJ_03640) or (DGOLGJ_00401 and DGOLGJ_03728) or (DGOLGJ_00406 and DGOLGJ_02856) or (DGOLGJ_00406 and DGOLGJ_03728) or (DGOLGJ_00406 and DGOLGJ_03972) or (DGOLGJ_02856 and DGOLGJ_03980) or (DGOLGJ_03728 and DGOLGJ_03980) or (DGOLGJ_03972 and DGOLGJ_03980) | -
MS_1 | L-Homocysteine + 5 Methyltetrahydropteroyltri L glutamate C25H36N8O12 ⇌ Tetrahydropteroyltri L glutamate C24H34N8O12 + L-Methionine | cytosol | - | DGOLGJ_02661 | -
METS: Methionine synthase | 5-Methyltetrahydrofolate + L-Homocysteine → H+ + L-Methionine + 5,6,7,8-Tetrahydrofolate | cytosol | 2.1.1.13 | DGOLGJ_00953 or DGOLGJ_01502 or DGOLGJ_04812 | -
SHSL2: O succinylhomoserine lyase  H2S | Hydrogen sulfide + O-Succinyl-L-homoserine ⇌ L-Homocysteine + Succinate + H+ | cytosol | 2.5.1.-, 2.5.1.48 | DGOLGJ_03302 | -
SHSL4r: O succinylhomoserine lyase  elimination   reversible | H2O + O-Succinyl-L-homoserine → 2-Oxobutanoate + H+ + Ammonium + Succinate | cytosol | 2.5.1.48, 4.2.99.9 | DGOLGJ_03302 | -